One subsystem of AGORA2 Staphylococcus aureus M0478, a genome-scale metabolic model of Staphylococcus aureus M0478, version 2.01: 5 reactions and 4 genes.

1. Propanoate:CoA ligase (AMP-forming) irreversible
   ATP + H+ + Propionate => Propinol adenylate + Diphosphate  (cytosol)
   Genes: U19_RS12315

2. Propinol Adenylate:Coa Ligase (AMP-Forming) Ec:6.2.1.17 Ec:6.2.1.1
   Propinol adenylate + CoA <=> AMP + H+ + Propanoyl-CoA  (cytosol)
   Genes: U19_RS12315

3. ATP:(R)-Glycerate 3-Phosphotransferase Ec:2.7.1.31
   ATP + D-glycerate => 3-Phospho-D-glycerate + ADP + H+  (cytosol)
   Genes: U19_RS15525 or U19_RS07145

4. Isocitrate:NADP+ Oxidoreductase (Decarboxylating) Ec:1.1.1.42
   Isocitrate + NADP+ <=> oxalatosuccinate(3-) + H+ + NADPH  (cytosol)
   Genes: U19_RS12125

5. Oxalosuccinate:NADP+ Oxidoreductase (Decarboxylating) Ec:1.1.1.42
   oxalatosuccinate(3-) + H+ => 2-Oxoglutarate + CO2  (cytosol)
   Genes: U19_RS12125

Subsystem: Unassigned